EMBL GEMs Mesorhizobium ciceri ca181: Lipids
Organism: Mesorhizobium ciceri ca181
3 reactions and 2 genes.
The model file names no subsystems; reactions are grouped by the subsystem or pathway that their identifiers have in BiGG, VMH, KEGG or MetaCyc, so a group may be only a fragment of its pathway.

reaction | equation | compartment | EC | gene rule | PMID
Acetyl CoA C acyltransferase  decanoyl CoA | Acetyl-CoA + Decanoyl CoA <=> 3-Oxododecanoyl-CoA + Coenzyme A | cytosol | 2.3.1.16 | - | -
Acyl CoA dehydrogenase  2 methylbutnoyl CoA | O2 + 2 2-Methylbutanoyl-CoA => 2 H2O + 2 Trans-2-Methylbut-2-enoyl-CoA | cytosol | 1.3.99.2 | WP_029351867.1 | -
Acyl CoA dehydrogenase  decanoyl CoA | Nicotinamide adenine dinucleotide + Decanoyl CoA <=> Trans-Dec-2-enoyl-CoA + H+ + Nicotinamide adenine dinucleotide - reduced | cytosol | 1.1.1, 1.3.99.3 | WP_029351867.1 or WP_029356095.1 | -

Genes: WP_029351867.1, WP_029356095.1